Glycolysis / Gluconeogenesis in an organism or community that the file does not name
Subsystem of NT5068 (franciscozorrilla/melanie_screen_GEMs), a genome-scale metabolic model of an organism or community that the file does not name. It holds 21 reactions and 36 genes.
The model file names no subsystems; reactions are grouped by the subsystem or pathway that their identifiers have in BiGG, VMH, KEGG or MetaCyc, so a group may be only a fragment of its pathway.

reaction | equation | compartment | EC | gene rule | PMID
ALCD2y: Alcohol dehydrogenase (ethanol, NADP) | Ethanol + NADP+ ⇌ Acetaldehyde + H+ + NADPH | cytosol | 1.1.1.1, 1.1.1.184, 1.1.1.2 | NZ_CP019962_1_1880 | -
ENO: Enolase | D-Glycerate 2-phosphate ⇌ H2O + Phosphoenolpyruvate | cytosol | 4.2.1.11 | NZ_CP019962_1_468 | -
PYK: Pyruvate kinase | ADP + H+ + Phosphoenolpyruvate → ATP + Pyruvate | cytosol | 2.7.1.40 | NZ_CP019962_1_2780 | -
PDH: Pyruvate dehydrogenase | CoA + NAD+ + Pyruvate → Acetyl-CoA + CO2 + NADH | cytosol | 2.3.1.12 | NZ_CP019962_1_1521 or NZ_CP019962_1_2612 or (NZ_CP019962_1_2127 and NZ_CP019962_1_2610) or (NZ_CP019962_1_1521 and NZ_CP019962_1_2127 and NZ_CP019962_1_2610) | -
GCCc: Glycine-cleavage complex | NAD+ + Dihydrolipolprotein → H+ + NADH + Lipoylprotein | cytosol | 1.8.1.4 | NZ_CP019962_1_1521 or (NZ_CP019962_1_979 and NZ_CP019962_1_980) | -
PGM: Phosphoglycerate mutase | D-Glycerate 2-phosphate ⇌ 3-Phospho-D-glycerate | cytosol | 5.4.2.12 | NZ_CP019962_1_112 or NZ_CP019962_1_285 or NZ_CP019962_1_4033 or NZ_CP019962_1_933 | -
PGK: Phosphoglycerate kinase | 3-Phospho-D-glycerate + ATP ⇌ 3-Phospho-D-glyceroyl phosphate + ADP | cytosol | 2.7.2.3 | NZ_CP019962_1_114 | -
GAPD: Glyceraldehyde-3-phosphate dehydrogenase | Glyceraldehyde 3-phosphate + NAD+ + Phosphate ⇌ 3-Phospho-D-glyceroyl phosphate + H+ + NADH | cytosol | 1.2.1.59 | NZ_CP019962_1_115 | -
F6PA: Fructose 6-phosphate aldolase | D-Fructose 6-phosphate ⇌ Dihydroxyacetone + Glyceraldehyde 3-phosphate | cytosol | 4.1.2 | NZ_CP019962_1_1140 | -
FBA: Fructose-bisphosphate aldolase | D-Fructose 1,6-bisphosphate ⇌ Dihydroxyacetone phosphate + Glyceraldehyde 3-phosphate | cytosol | 4.1.2.13 | NZ_CP019962_1_1391 or NZ_CP019962_1_1803 or NZ_CP019962_1_1953 or NZ_CP019962_1_2294 or NZ_CP019962_1_2567 or NZ_CP019962_1_3760 | -
TPI: Triose-phosphate isomerase | Dihydroxyacetone phosphate ⇌ Glyceraldehyde 3-phosphate | cytosol | 5.3.1.1 | NZ_CP019962_1_113 or NZ_CP019962_1_114 or NZ_CP019962_1_3759 or NZ_CP019962_1_402 | -
FBP: Fructose-bisphosphatase | D-Fructose 1,6-bisphosphate + H2O → D-Fructose 6-phosphate + Phosphate | cytosol | 3.1.3.11 | NZ_CP019962_1_437 | -
PFK: Phosphofructokinase | ATP + D-Fructose 6-phosphate → ADP + D-Fructose 1,6-bisphosphate + H+ | cytosol | 2.7.1.11 | NZ_CP019962_1_2779 | -
PGI: Glucose-6-phosphate isomerase | D-Glucose 6-phosphate ⇌ D-Fructose 6-phosphate | cytosol | 5.3.1.9 | NZ_CP019962_1_2902 | -
G6PP: Glucose-6-phosphate phosphatase | D-Glucose 6-phosphate + H2O → D-Glucose + Phosphate | cytosol | 3.1.3.9 | NZ_CP019962_1_2023 | -
HEX1: Hexokinase (D-glucose:ATP) | ATP + D-Glucose → ADP + D-Glucose 6-phosphate + H+ | cytosol | 2.7.1.2 | NZ_CP019962_1_421 | -
GLBRAN2: 1,4-alpha-glucan branching enzyme (glycogen -> bglycogen) | Glycogen → Branching glycogen | cytosol | 2.4.1.18 | NZ_CP019962_1_127 or NZ_CP019962_1_1434 | -
GLDBRAN2: Glycogen debranching enzyme (bglycogen -> glycogen) | Branching glycogen → Glycogen | cytosol | 2.4.1.18 | - | -
GLCP: Glycogen phosphorylase | Glycogen + Phosphate → D-Glucose 1-phosphate | cytosol | - | NZ_CP019962_1_1434 or NZ_CP019962_1_2653 | -
GLGC: Glucose-1-phosphate adenylyltransferase | ATP + D-Glucose 1-phosphate + H+ → ADPglucose + Diphosphate | cytosol | 2.7.7.27 | NZ_CP019962_1_1431 or NZ_CP019962_1_1432 | -
GLCS1: Glycogen synthase (ADPGlc) | ADPglucose → ADP + Glycogen + H+ | cytosol | 2.4.1.21 | NZ_CP019962_1_1430 | -